AGORA2 Escherichia coli 8 0416: ROS detoxification
Organism: Escherichia coli 8 0416
3 reactions and 12 genes.

- 2 H+ + 2 superoxide → Hydrogen peroxide + O2 in the cytosol. Superoxide Dismutase (EC 1.15.1.1), encoded by BF06_RS04005 or (BF06_RS15915 or WP_000007283.1) or (BF06_RS15960 or BF06_RS20515) or WP_001297064.1 or WP_001296937.1.
- Hydrogen peroxide + Reduced thioredoxin → 2 H2O + Oxidized thioredoxin in the cytosol. hydrogen peroxide reductase (thioredoxin) (EC 1.11.1.7), encoded by BF06_RS04720.
- 2 Hydrogen peroxide → 2 H2O + O2 in the cytosol. Hydrogen-Peroxide:Hydrogen-Peroxide Oxidoreductase Ec:1.11.1.6, encoded by (WP_000488340.1 or BF06_RS15540 or BF06_RS04430 or BF06_RS23910) or (WP_000488340.1 or BF06_RS04430 or BF06_RS15540 or BF06_RS23910).